Steroid hormone biosynthesis in Parvimonas micra (metagenomic species pangenome msp_1234)
Subsystem of Gut microbiome atlas model msp_1234, a genome-scale metabolic model of Parvimonas micra (metagenomic species pangenome msp_1234). It holds 6 reactions.
The model file names no subsystems; reactions are grouped by the subsystem or pathway that their identifiers have in BiGG, VMH, KEGG or MetaCyc, so a group may be only a fragment of its pathway.

reaction | equation | compartment | EC | gene rule | PMID
Testosterone:NAD+ oxidoreductase | NADH + H+ + Androstenedione → NAD + Testosterone | cytosol | 1.1.1.51, 1.1.1.63, 1.1.1.239 | - | -
Testosterone:NADP+ 17-oxidoreductase | NADPH + H+ + Androstenedione → NADP + Testosterone | cytosol | 1.1.1.51, 1.1.1.64 | - | -
Estradiol-17beta:NAD+ 17-oxidoreductase | NADH + H+ + Estrone → NAD + Estradiol | cytosol | 1.1.1.51, 1.1.1.62 | - | -
Estradiol-17beta:NADP+ 17-oxidoreductase | NADPH + H+ + Estrone → NADP + Estradiol | cytosol | 1.1.1.51, 1.1.1.62 | - | -
Androst-5-ene-3beta,17beta-diol:NAD+ oxidoreductase | NADH + H+ + DHA → NAD + Androstenediol | cytosol | 1.1.1.51 | - | -
Androst-5-ene-3beta,17beta-diol:NADP+ oxidoreductase | NADPH + H+ + DHA → NADP + Androstenediol | cytosol | 1.1.1.51 | - | -